NAD Metabolism in an organism or community that the file does not name
Subsystem of NT5068 (franciscozorrilla/melanie_screen_GEMs), a genome-scale metabolic model of an organism or community that the file does not name. It holds 4 reactions and 2 genes.
The model file names no subsystems; reactions are grouped by the subsystem or pathway that their identifiers have in BiGG, VMH, KEGG or MetaCyc, so a group may be only a fragment of its pathway.

1. Nicotinate-mononucleotide adenylyltransferase (NADS2), EC 6.3.5.1
   ATP + Deamino-NAD+ + L-Glutamine + H2O -> AMP + L-Glutamate + H+ + NAD+ + Diphosphate  (cytosol)
   Genes: NZ_CP019962_1_1215

2. Nicotinamide ribonucleotide phosphohydrolase (NMNHYD), EC 3.1.3.5
   H2O + NMN -> Phosphate + N Ribosylnicotinamide C11H15N2O5  (cytosol)
   Genes: NZ_CP019962_1_87

3. Nicotinate D-ribonucleotide synthase (ATP) (NICRNS), EC 2.7.1.173
   ATP + Nicotinate D-ribonucleoside -> ADP + H+ + Nicotinate D-ribonucleotide  (cytosol)
   Genes: NZ_CP019962_1_87

4. 5'-nucleotidase (NT5C), EC 3.1.3.5
   H2O + Nicotinate D-ribonucleotide -> Phosphate + Nicotinate D-ribonucleoside  (cytosol)

Genes: NZ_CP019962_1_1215, NZ_CP019962_1_87